Biosynthesis of type II polyketide products in Vibrio vulnificus (strain CMCP6)
Subsystem of Path2Models BMID000000141379, a genome-scale metabolic model of Vibrio vulnificus (strain CMCP6). It holds 1 reaction and 1 gene.
The model assigns no subsystems; reactions are grouped by the KEGG pathway of their KEGG reaction, so a group may be only a fragment of its pathway. Arrows are two-way because the pipeline did not curate directions.

reaction | equation | compartment | EC | gene rule | PMID
FMNH2:NAD+ oxidoreductase | 2 H(+) + NADH(2-) + flavin mononucleotide <=> FMNH2 + NAD(+) | intracellular | 1.5.1.-, 1.5.1.29, 1.5.1.39, 1.5.1.41, 1.5.1.42 | VV1_0933 | -